"Arginine and Proline Metabolism" in an organism or community that the file does not name
Subsystem of iPfu, Genome-scale metabolic model of Pyrococcus furiosus Strain DSM 3638 (zhanglab/GEM-iPfu), a genome-scale metabolic model of an organism or community that the file does not name. It holds 3 reactions and 3 genes.

1. Ornithine carbamoyltransferase (OrnCT), EC 2.1.3.3
   L-Ornithine (Orn) + Carbamoyl phosphate (Cbp) <-> Phosphate + L-Citrulline (Clt)  (cytosol)
   Genes: PF0594
   Evidence: PMID 18702616

2. L-Arginine:tRNA(Arg) ligase (AMP-forming), EC 6.1.1.19
   ATP + L-Arginine (Arg-L) + tRNA(Arg) <-> Diphosphate + AMP + L-Arginyl-tRNA(Arg)  (cytosol)
   Genes: PF1380

3. L-proline:tRNA(Pro) ligase (AMP-forming), EC 6.1.1.15
   ATP + L-Proline (Pro-L) + tRNA(Pro) <-> Diphosphate + AMP + L-Prolyl-tRNA(Pro)  (cytosol)
   Genes: PF1293